Squalene and cholesterol synthesis in Cutibacterium acnes HL045PA1
Subsystem of AGORA2 Cutibacterium acnes HL045PA1, a genome-scale metabolic model of Cutibacterium acnes HL045PA1, version 2.01. It holds 4 reactions and 6 genes.

1. Diphosphomevalonate Decarboxylase, Cytosol
   (R)-5-Diphosphomevalonate + ATP → ADP + CO2 + Isopentenyl diphosphate + phosphate  (cytosol)
   Genes: WP_002519989.1

2. Isopentenyl-Diphosphate D-Isomerase, EC 5.3.3.2
   Isopentenyl diphosphate ⇌ Dimethylallyl diphosphate  (cytosol)
   Genes: HMPREF9566_RS10965 or WP_002516279.1

3. (2E,6E)-farnesyl-diphosphate diphosphate-lyase(alpha-farnesene-forming)
   Farnesyl diphosphate ⇌ alpha-Farnesene + Diphosphate  (cytosol)
   Genes: WP_002520534.1 or HMPREF9566_RS01975

4. Mevalonate Kinase (ATP) Cytosol
   ATP + (R)-mevalonate → (R)-5-phosphonatomevalonate(3-) + ADP + H+  (cytosol)
   Genes: HMPREF9566_RS12215

Genes: WP_002519989.1, WP_002520534.1, HMPREF9566_RS01975, HMPREF9566_RS10965, WP_002516279.1, HMPREF9566_RS12215